Cardiolipin Biosynthesis CL(18:1(9Z)/22:6(4Z,7Z,10Z,13Z,16Z,19Z)/18:2(9Z,12Z)/18:2(9Z,12Z)) (SMP0079438, PW080454)

Organism: Bos taurus
Category: Metabolite Pathway / Metabolic
Propagated by homology from SMP0029240

Summary
Cardiolipin (CL) is an important component of the inner mitochondrial membrane where it constitutes about 20% of the total lipid composition. It is essential for the optimal function of numerous enzymes that are involved in mitochondrial energy metabolism. (Wikipedia) Cardiolipin biosynthesis occurs mainly in the mitochondria, but there also exists an alternative synthesis route for CDP-diacylglycerol that takes place in the endoplasmic reticulum. This second route may supplement this pathway. All membrane-localized enzymes are coloured dark green in the image. First, dihydroxyacetone phosphate (or glycerone phosphate) from glycolysis is used by the cytosolic enzyme glycerol-3-phosphate dehydrogenase [NAD(+)] to synthesize sn-glycerol 3-phosphate. Second, the mitochondrial outer membrane enzyme glycerol-3-phosphate acyltransferase esterifies an acyl-group to the sn-1 position of sn-glycerol 3-phosphate to form 1-acyl-sn-glycerol 3-phosphate (lysophosphatidic acid or LPA). Third, the enzyme 1-acyl-sn-glycerol-3-phosphate acyltransferase converts LPA into phosphatidic acid (PA or 1,2-diacyl-sn-glycerol 3-phosphate) by esterifying an acyl-group to the sn-2 position of the glycerol backbone. PA is then transferred to the inner mitochondrial membrane to continue cardiolipin synthesis. Fourth, magnesium-dependent phosphatidate cytidylyltransferase catalyzes the conversion of PA into CDP-diacylglycerol. Fifth, CDP-diacylglycerol--glycerol-3-phosphate 3-phosphatidyltransferase synthesizes phosphatidylglycerophosphate (PGP). Sixth, phosphatidylglycerophosphatase and protein-tyrosine phosphatase dephosphorylates PGP to form phosphatidylglycerol (PG). Last, cardiolipin synthase catalyzes the synthesis of cardiolipin by transferring a phosphatidyl group from a second CDP-diacylglycerol to PG. It requires a divalent metal cation cofactor.

Steps
1. NADH + Dihydroxyacetone phosphate + Hydrogen Ion => NAD + Glycerol 3-phosphate; catalyst: Glycerol-3-phosphate dehydrogenase [NAD(+)], cytoplasmic (GPD1)
2. Oleoyl-CoA + Glycerol 3-phosphate => Coenzyme A + LPA(18:1(9Z)/0:0); catalyst: Dihydroxyacetone phosphate acyltransferase (GNPAT)
3. Docosahexaenoyl-CoA + LPA(18:1(9Z)/0:0) => Coenzyme A + PA(18:1(9Z)/22:6(4Z,7Z,10Z,13Z,16Z,19Z)); catalyst: 1-acyl-sn-glycerol-3-phosphate acyltransferase delta (AGPAT4)
4. Transport: PA(18:1(9Z)/22:6(4Z,7Z,10Z,13Z,16Z,19Z)) [Mitochondrial Outer Membrane] => PA(18:1(9Z)/22:6(4Z,7Z,10Z,13Z,16Z,19Z)) [Mitochondrial Inner Membrane]
5. Cytidine triphosphate + PA(18:1(9Z)/22:6(4Z,7Z,10Z,13Z,16Z,19Z)) => CDP-DG(18:1(9Z)/22:6(4Z,7Z,10Z,13Z,16Z,19Z)) + Pyrophosphate; catalyst: Phosphatidate cytidylyltransferase 2 (CDS2); EC 2.7.7.41
6. CDP-DG(18:1(9Z)/22:6(4Z,7Z,10Z,13Z,16Z,19Z)) + Glycerol 3-phosphate => Cytidine monophosphate + PGP(18:1(9Z)/22:6(4Z,7Z,10Z,13Z,16Z,19Z)); catalyst: CDP-diacylglycerol--glycerol-3-phosphate 3-phosphatidyltransferase, mitochondrial (PGS1); EC 2.7.8.5
7. Water + PGP(18:1(9Z)/22:6(4Z,7Z,10Z,13Z,16Z,19Z)) => PG(18:1(9Z)/22:6(4Z,7Z,10Z,13Z,16Z,19Z)) + Phosphate; catalyst: Protein tyrosine phosphatase, mitochondrial 1 (PTPMT1)
8. CDP-DG(18:2(9Z,12Z)/18:2(9Z,12Z)) + PG(18:1(9Z)/22:6(4Z,7Z,10Z,13Z,16Z,19Z)) => Cytidine monophosphate + CL(18:1(9Z)/22:6(4Z,7Z,10Z,13Z,16Z,19Z)/18:2(9Z,12Z)/18:2(9Z,12Z)); catalyst: CRLS1 protein (CRLS1)

Linked pathways
Glycolysis via Dihydroxyacetone phosphate

Proteins
Glycerol-3-phosphate dehydrogenase [NAD(+)], cytoplasmic (GPD1, Q5EA88); Phosphatidate cytidylyltransferase 2 (CDS2, A0JNC1); Dihydroxyacetone phosphate acyltransferase (GNPAT, A4IF87); CDP-diacylglycerol--glycerol-3-phosphate 3-phosphatidyltransferase, mitochondrial (PGS1, Q2KJ28); CRLS1 protein (CRLS1, A5PJS7); Protein tyrosine phosphatase, mitochondrial 1 (PTPMT1, Q2NKZ7); 1-acyl-sn-glycerol-3-phosphate acyltransferase delta (AGPAT4, Q5E9R2)

Metabolites
CDP-DG(18:1(9Z)/22:6(4Z,7Z,10Z,13Z,16Z,19Z)); CDP-DG(18:2(9Z,12Z)/18:2(9Z,12Z)); CL(18:1(9Z)/22:6(4Z,7Z,10Z,13Z,16Z,19Z)/18:2(9Z,12Z)/18:2(9Z,12Z)); Coenzyme A; Cytidine monophosphate; Cytidine triphosphate; Dihydroxyacetone phosphate; Docosahexaenoyl-CoA; Glycerol 3-phosphate; Hydrogen Ion; LPA(18:1(9Z)/0:0); NAD; NADH; Oleoyl-CoA; PA(18:1(9Z)/22:6(4Z,7Z,10Z,13Z,16Z,19Z)); PG(18:1(9Z)/22:6(4Z,7Z,10Z,13Z,16Z,19Z)); PGP(18:1(9Z)/22:6(4Z,7Z,10Z,13Z,16Z,19Z)); Phosphate; Pyrophosphate; Water

References
PMID 22409430, PMID 16305752, PMID 19393038